Cholesterol metabolism in Escherichia coli TW00353
Subsystem of AGORA2 Escherichia coli TW00353, a genome-scale metabolic model of Escherichia coli TW00353, version 2.01. It holds 4 reactions and 3 genes.

1. Dimethylallyltranstransferase (DMATT), EC 2.5.1.1
   Dimethylallyl diphosphate + Isopentenyl diphosphate → Geranyl diphosphate + Diphosphate  (cytosol)
   Genes: BD92_RS20400 and BD92_RS06440 and unknown genes

2. Geranyltranstransferase (GRTT), EC 2.5.1.10
   Geranyl diphosphate + Isopentenyl diphosphate → Farnesyl diphosphate + Diphosphate  (cytosol)
   Genes: BD92_RS20400 and BD92_RS06440 and unknown genes

3. Farnesyltranstransferase (FRTT), EC 2.5.1.29
   Farnesyl diphosphate + Isopentenyl diphosphate → 2-trans,6-trans,10-trans-geranylgeranyl diphosphate(3-) + Diphosphate  (cytosol)
   Genes: BD92_RS06440

4. Farnesyltranstransferase (Trans, Trans, Cis-Geranylgeranyl Diphosphate-Generating) (FT), EC 2.5.1.-
   Farnesyl diphosphate + Isopentenyl diphosphate → Diphosphate + trans,trans,cis-Geranylgeranyl diphosphate  (cytosol)
   Genes: BD92_RS21625